One subsystem of Listeria_monocytogenes_FSL_J1-194_SEED_model (yw595/SEED), a genome-scale metabolic model of Listeria monocytogenes: 5 reactions and 17 genes.

1. Sedoheptulose-7-phosphate:D-glyceraldehyde-3-phosphate, EC 2.2.1.2
   Glyceraldehyde3-phosphate + Sedoheptulose7-phosphate <=> D-fructose-6-phosphate + D-Erythrose4-phosphate  (cytosol)
   Genes: (peg.152) or (peg.3059) or (peg.338) or (peg.3671) or (peg.3672)

2. D-Fructose 6-phosphate:D-glyceraldehyde-3-phosphate glycolaldehyde, EC 2.2.1.1
   D-fructose-6-phosphate + Glyceraldehyde3-phosphate <=> D-Xylulose5-phosphate + D-Erythrose4-phosphate  (cytosol)
   Genes: (peg.1156) or (peg.2960) or (peg.2961) or (peg.3670) or (peg.828) or (peg.829)

3. D-Ribulose-5-phosphate 3-epimerase, EC 5.1.3.1
   D-Ribulose5-phosphate <=> D-Xylulose5-phosphate  (cytosol)
   Genes: (peg.151) or (peg.158) or (peg.1823) or (peg.2959) or (peg.2962)

4. Sedoheptulose-7-phosphate:D-glyceraldehyde-3-phosphate, EC 2.2.1.1
   Glyceraldehyde3-phosphate + Sedoheptulose7-phosphate <=> ribose-5-phosphate + D-Xylulose5-phosphate  (cytosol)
   Genes: (peg.1156) or (peg.2960) or (peg.2961) or (peg.3670) or (peg.828) or (peg.829)

5. beta-D-Glucose-6-phosphate:NADP+ 1-oxoreductase, EC 1.1.1.49
   NADP + beta-D-Glucose 6-phosphate <=> NADPH + H+ + 6-phospho-D-glucono-1-5-lactone  (cytosol)
   Genes: peg.2019

Subsystem: Pentose phosphate pathway